Prokaryote_Universal (emmamglass/reconstructor): Isoquinoline alkaloid biosynthesis
Organism: an organism or community that the file does not name
96 reactions.
The model file names no subsystems; reactions are grouped by the subsystem or pathway that their identifiers have in BiGG, VMH, KEGG or MetaCyc, so a group may be only a fragment of its pathway.

1. Monophenol,L-dopa:oxygen oxidoreductase (rxn01716_c), EC 1.14.13.-, 1.14.18.1
   NADH + O2 + H+ + Tyramine => H2O + NAD + Dopamine  (cytosol)

2. 3,4-Dihydroxyphenylacetaldehyde hydro-lyase (adding dopamine) (rxn02858_c), EC 4.2.1.78
   Dopamine + Protocatechuatealdehyde => H2O + (S)-Norlaudanosoline  (cytosol)

3. S-Adenosyl-L-methionine:(RS)-norcoclaurine 6-O-methyltransferase (rxn03529_c), EC 2.1.1.128
   S-Adenosyl-L-methionine + (S)-Norlaudanosoline <=> S-Adenosyl-homocysteine + H+ + (S)-6-O-Methylnorlaudanosoline  (cytosol)

4. S-Adenosyl-L-methionine:columbamine O-methyltransferase (rxn02641_c), EC 2.1.1.118
   S-Adenosyl-L-methionine + Columbamine <=> S-Adenosyl-homocysteine + H+ + Palmatine  (cytosol)

5. S-Adenosyl-L-Methionine:3'-Hydroxy-N-Methyl-(S)-Coclaurine 4'-O-Methyltransferase (rxn02711_c), EC 2.1.1.116
   S-Adenosyl-L-methionine + (S)-3'-Hydroxy-N-methylcoclaurine <=> S-Adenosyl-homocysteine + H+ + (+)-Reticuline  (cytosol)

6. S-Adenosyl-L-methionine:(S)-scoclaurine 9-O-methyltransferase (rxn02713_c), EC 2.1.1.117
   S-Adenosyl-L-methionine + (S)-Scoulerine <=> S-Adenosyl-homocysteine + H+ + Isocorypalmine  (cytosol)

7. S-Adenosyl-L-Methionine:5,8,13,13A-Tetrahydrocolumbamine 2-O-Methyltransferase (rxn02857_c), EC 2.1.1.89
   S-Adenosyl-L-methionine + Isocorypalmine <=> S-Adenosyl-homocysteine + H+ + Tetrahydropalmatine  (cytosol)

8. rxn03207 (rxn03207_c), EC 2.1.1.122
   S-Adenosyl-L-methionine + Stylopine <=> S-Adenosyl-homocysteine + (S)-cis-N-methylstylopine  (cytosol)

9. S-adenosyl-L-methionine:(S)-coclaurine-N-methyltransferase (rxn03208_c), EC 2.1.1.115, 2.1.1.140
   S-Adenosyl-L-methionine + (S)-Coclaurine <=> S-Adenosyl-homocysteine + H+ + (S)-N-Methylcoclaurine  (cytosol)

10. S-Adenosyl-L-Methionine:12-Hydroxydihydrochelirubine 12-O-Methyltransferase (rxn03219_c), EC 2.1.1.120
   S-Adenosyl-L-methionine + 12-Hydroxychelirubine <=> S-Adenosyl-homocysteine + H+ + Dihydromacarpine  (cytosol)

11. S-Adenosyl-L-Methionine:10-Hydroxydihydrosanguinarine 10-O-Methyltransferase (rxn03221_c), EC 2.1.1.119
   S-Adenosyl-L-methionine + 10-Hydroxydihydrosanguinarine <=> S-Adenosyl-homocysteine + H+ + Dihydrochelirubine  (cytosol)

12. S-Adenosyl-L-methionine:(RS)-norcoclaurine 6-O-methyltransferase (rxn03472_c), EC 2.1.1.128
   S-Adenosyl-L-methionine + (S)-Norcoclaurine <=> S-Adenosyl-homocysteine + H+ + (S)-Coclaurine  (cytosol)

13. S-Adenosyl-L-Methionine:(Rs)-1-Benzyl-1,2,3,4-Tetrahydroisoquinolie N- Methyltransferase (rxn03526_c), EC 2.1.1.115
   S-Adenosyl-L-methionine + (S)-Norreticuline <=> S-Adenosyl-homocysteine + H+ + (+)-Reticuline  (cytosol)

14. S-Adenosyl-L-Methionine:3'-Hydroxy-N-Methyl-(S)-Coclaurine 4'-O-Methyltransferase (rxn03527_c), EC 2.1.1.116
   S-Adenosyl-L-methionine + (S)-3'-Hydroxycoclaurine <=> S-Adenosyl-homocysteine + (S)-Norreticuline  (cytosol)

15. S-Adenosyl-L-Methionine:6-O-Methylnorlaudanosoline 5'-O-Methyltransferase (rxn03528_c), EC 2.1.1.121
   S-Adenosyl-L-methionine + (S)-6-O-Methylnorlaudanosoline <=> S-Adenosyl-homocysteine + H+ + (S)-Nororientaline  (cytosol)

16. S-Adenosyl-L-Methionine:(Rs)-1-Benzyl-1,2,3,4-Tetrahydroisoquinolie N- Methyltransferase (rxn03531_c), EC 2.1.1.115
   S-Adenosyl-L-methionine + N-Norreticuline <=> S-Adenosyl-homocysteine + H+ + (R)-Reticuline  (cytosol)

17. S-Adenosyl-L-Homocysteine:Norgalanthamine N-Methyltransferase (rxn12087_c), EC 2.1.1.-
   S-Adenosyl-L-methionine + Norgalanthamine <=> S-Adenosyl-homocysteine + H+ + Galantamine  (cytosol)

18. S-Adenosyl-L-Methionine:Isoandrocymbine O-Methyltransferase (rxn12095_c), EC 2.1.1.-
   S-Adenosyl-L-methionine + Isoandrocymbine <=> S-Adenosyl-homocysteine + H+ + O-Methylandrocymbine  (cytosol)

19. rxn12101 (rxn12101_c), EC 2.1.1.-
   S-Adenosyl-L-methionine + Floramultine <=> S-Adenosyl-homocysteine + H+ + Kreysigine  (cytosol)

20. S-adenosyl-L-methionine:(S)-canadine N-methyltransferase (rxn13993_c), EC 2.1.1.122
   S-Adenosyl-L-methionine + (S)-Canadine <=> S-Adenosyl-homocysteine + (S)-N-Methylcanadine  (cytosol)

21. S-adenosyl-L-methionine:(S)-corytuberine N-methyltransferase (rxn14200_c), EC 2.1.1.-, 2.1.1.337
   S-Adenosyl-L-methionine + (S)-Corytuberine <=> S-Adenosyl-homocysteine + H+ + Magnoflorine  (cytosol)

22. S-adenosyl-L-methionine:(R)-reticuline methyltransferase7-O-methyltransferase (rxn14225_c), EC 2.1.1.-
   S-Adenosyl-L-methionine + (R)-Reticuline <=> S-Adenosyl-homocysteine + H+ + Laudanine  (cytosol)

23. S-adenosyl-L-methionine:(S)-reticuline methyltransferase7-O-methyltransferase (rxn14258_c), EC 2.1.1.-, 2.1.1.291
   S-Adenosyl-L-methionine + (+)-Reticuline <=> S-Adenosyl-homocysteine + H+ + Laudanine  (cytosol)

24. S-adenosyl-L-methionine:(S)-reticuline methyltransferase 7-O-methyltransferase (rxn15789_c), EC 2.1.1.-
   S-Adenosyl-L-methionine + (+)-Reticuline <=> S-Adenosyl-homocysteine + H+ + (-)-Laudanidine  (cytosol)

25. S-adenosyl-L-methionine:(R)-reticuline methyltransferase 7-O-methyltransferase (rxn15790_c), EC 2.1.1.-, 2.1.1.291
   S-Adenosyl-L-methionine + (R)-Reticuline <=> S-Adenosyl-homocysteine + H+ + (-)-Laudanidine  (cytosol)

26. R08794 (rxn15791_c), EC 2.1.1.115
   S-Adenosyl-L-methionine + (S)-6-O-Methylnorlaudanosoline <=> S-Adenosyl-homocysteine + H+ + (S)-3'-Hydroxy-N-methylcoclaurine  (cytosol)

27. S-Adenosyl-L-methionine:columbamine O-methyltransferase (rxn17405_c), EC 2.1.1.118
   S-Adenosyl-L-methionine + Columbamine <=> S-Adenosyl-homocysteine + H+ + Palmatine  (cytosol)

28. (R,S)-norcoclaurine 6-O-methyltransferase (rxn32609_c), EC 2.1.1.128
   S-Adenosyl-L-methionine + (S)-Norcoclaurine <=> S-Adenosyl-homocysteine + H+ + (S)-Coclaurine  (cytosol)

29. S-Adenosyl-L-Methionine:3'-Hydroxy-N-Methyl-(S)-Coclaurine 4'-O-Methyltransferase (rxn39493_c)
   S-Adenosyl-L-methionine + (S)-6-O-Methylnorlaudanosoline <=> S-Adenosyl-homocysteine + H+ + (S)-Norreticuline  (cytosol)

30. (S)-N-Methylcoclaurine, Nadph:Oxygen Oxidoreductase (C-O Phenol-Coupling) (rxn03525_c), EC 1.14.21.3
   NADPH + O2 + H+ + (R)-N-Methylcoclaurine + (S)-Coclaurine => 2 H2O + NADP + 2'-Norberbamunine  (cytosol)

31. S-adenosyl-L-methionine:protoberberine 13-C-methyltransferase (rxn05008_c), EC 2.1.1.147
   2 NADPH + S-Adenosyl-L-methionine + Palmatine => 2 NADP + S-Adenosyl-homocysteine + Corydaline  (cytosol)

32. (S)-N-methylcanadine,NADPH:oxygen oxidoreductase (14-hydroxylating) (rxn02715_c), EC 1.14.13.37
   NADPH + O2 + (S)-N-Methylcanadine <=> H2O + NADP + Allocryptopine  (cytosol)

33. (R)-reticuline, NADPH:oxygen oxidoreductase (C-C phenol-coupling) (rxn03212_c), EC 1.14.21.4
   2 H2O + NADP + Salutaridine <=> NADPH + O2 + H+ + (R)-Reticuline  (cytosol)

34. (R)-Reticuline,Nadph:Oxygen Oxidoreductase (C-C Phenol-Coupling) (rxn16897_c), EC 1.14.21.4
   NADPH + O2 + H+ + (R)-Reticuline <=> 2 H2O + NADP + Salutaridine  (cytosol)

35. salutaridinol:NADP+ 7-oxidoreductase (rxn03213_c), EC 1.1.1.248
   NADP + Salutaridinol <=> NADPH + H+ + Salutaridine  (cytosol)

36. (S)-Reticuline:oxygen oxidoreductase (methylene-bridge-forming) (rxn02710_c), EC 1.21.3.3
   O2 + (+)-Reticuline => H2O2 + H+ + (S)-Scoulerine  (cytosol)

37. (S)-Scoulerine, Nadph:Oxygen Oxidoreductase (Methylenedioxy-Bridge-Forming) (rxn02712_c), EC 1.14.21.2
   NADPH + O2 + H+ + (S)-Scoulerine => 2 H2O + NADP + (S)-Cheilanthifoline  (cytosol)

38. (S)-Cheilanthifoline, Nadph:Oxygen Oxidoreductase (Methylenedioxy-Bridge-Forming) (rxn03206_c), EC 1.14.21.1
   NADPH + O2 + H+ + (S)-Cheilanthifoline => 2 H2O + NADP + Stylopine  (cytosol)

39. (S)-Cheilanthifoline,Nadph:Oxygen Oxidoreductase (Methylenedioxy-Bridge-Forming) (rxn16895_c), EC 1.14.21.1
   NADPH + O2 + H+ + (S)-Cheilanthifoline => 2 H2O + NADP + Stylopine  (cytosol)

40. (S)-Scoulerine,Nadph:Oxygen Oxidoreductase (Methylenedioxy-Bridge-Forming) (rxn17124_c), EC 1.14.21.2
   NADPH + O2 + H+ + (S)-Scoulerine => 2 H2O + NADP + (S)-Cheilanthifoline  (cytosol)

41. (S)-reticuline,NADPH:oxygen oxidoreductase (C-C phenol-coupling) (rxn14005_c), EC 1.14.21.-
   NADPH + O2 + H+ + (+)-Reticuline <=> 2 H2O + NADP + (S)-Corytuberine  (cytosol)

42. (S)-reticuline,NADPH:oxygen oxidoreductase (C-C phenol-coupling) (rxn25497_c), EC 1.14.21.-
   NADPH + O2 + H+ + (+)-Reticuline <=> 2 H2O + NADP + (S)-Corytuberine  (cytosol)

43. Berberine Bridge Enzyme (rxn20772_c), EC 1.21.3.3
   O2 + (+)-Reticuline => H2O2 + H+ + (S)-Scoulerine  (cytosol)

44. Dihydrochelirubine:oxygen oxidoreductase (rxn03220_c), EC 1.5.3.12
   O2 + H+ + Dihydrochelirubine => H2O2 + Chelirubine  (cytosol)

45. Dihydrochelirubine,NADPH:oxygen oxidoreductase (12-hydroxylating) (rxn03222_c), EC 1.14.13.57
   NADPH + O2 + H+ + Dihydrochelirubine => H2O + NADP + 12-Hydroxychelirubine  (cytosol)

46. Dihydrochelirubine 12-Hydroxylase (rxn17088_c), EC 1.14.13.57
   NADPH + O2 + H+ + Dihydrochelirubine => H2O + NADP + 12-Hydroxychelirubine  (cytosol)

47. Dihydromacarpine:oxygen oxidoreductase (rxn03261_c), EC 1.5.3.12
   O2 + H+ + Dihydromacarpine => H2O2 + Macarpine  (cytosol)

48. (S)-N-Methylcoclaurine, Nadph:Oxygen Oxidoreductase (C-O Phenol-Coupling) (rxn03210_c), EC 1.14.21.3
   NADPH + O2 + H+ + (S)-N-Methylcoclaurine + (R)-N-Methylcoclaurine => 2 H2O + NADP + Berbamunine  (cytosol)

49. N-methylcoclaurine 3'-hydroxylase (rxn03997_c), EC 1.14.13.71
   NADPH + O2 + H+ + (S)-N-Methylcoclaurine => H2O + NADP + (S)-3'-Hydroxy-N-methylcoclaurine  (cytosol)

50. (S)-N-Methylcoclaurine,Nadph:Oxygen Oxidoreductase (C-O Phenol-Coupling) (rxn16896_c), EC 1.14.21.3
   NADPH + O2 + H+ + (S)-N-Methylcoclaurine + (R)-N-Methylcoclaurine => 2 H2O + NADP + Berbamunine  (cytosol)

51. (S)-Cis-N-Methylstylopine,Nadph:Oxygen Oxidoreductase (14-Hydroxylating) (rxn03215_c), EC 1.14.13.37
   NADPH + O2 + (S)-cis-N-methylstylopine <=> H2O + NADP + Protopine  (cytosol)

52. protopine,NADPH:oxygen oxidoreductase (6-hydroxylating) (rxn03214_c), EC 1.14.13.55
   NADPH + O2 + H+ + Protopine => H2O + NADP + 6-Hydroxyprotopine  (cytosol)

53. rxn03216 (rxn03216_c)
   6-Hydroxyprotopine => 2 H2O + Dihydrosanguinarine  (cytosol)

54. dihydrosanguinarine,NADPH:oxygen oxidoreductase (10-hydroxylating) (rxn03217_c), EC 1.14.13.56
   NADPH + O2 + H+ + Dihydrosanguinarine => H2O + NADP + 10-Hydroxydihydrosanguinarine  (cytosol)

55. Dihydrosanguinarine:oxygen oxidoreductase (rxn03218_c), EC 1.5.3.12
   O2 + H+ + Dihydrosanguinarine => H2O2 + Sanguinarine  (cytosol)

56. Dihydrosanguinarine 10-Monooxygenase (rxn17087_c), EC 1.14.13.56
   NADPH + O2 + H+ + Dihydrosanguinarine => H2O + NADP + 10-Hydroxydihydrosanguinarine  (cytosol)

57. protopine 6-hydroxylase (rxn17086_c), EC 1.14.13.55
   NADPH + O2 + H+ + Protopine => H2O + NADP + 6-Hydroxyprotopine  (cytosol)

58. Rxn-8180.V (rxn24667_c), EC 1.14.13.37
   NADPH + O2 + (S)-cis-N-methylstylopine <=> H2O + NADP + Protopine  (cytosol)

59. tetrahydropalmatine:oxygen oxidoreductase (rxn13952_c), EC 1.3.3.8
   2 O2 + H+ + Tetrahydropalmatine => 2 H2O2 + Palmatine  (cytosol)

60. RXN-8699 (rxn25081_c), EC 1.3.3.8
   2 O2 + H+ + Tetrahydropalmatine => 2 H2O2 + Palmatine  (cytosol)

61. (S)-Tetrahydrocolumbamine:oxigen oxidoreductase (rxn02642_c), EC 1.3.3.8
   2 O2 + H+ + Isocorypalmine => 2 H2O2 + Columbamine  (cytosol)

62. Columbamine:oxygen oxidoreductase (cyclizing) (rxn00035_c), EC 1.21.3.2
   O2 + 2 Columbamine => 2 H2O + 2 Berberine  (cytosol)

63. (R)-tetrahydroberberine:NADP+ oxidoreductase (rxn04955_c), EC 1.5.1.31
   2 NADP + (R)-Canadine <=> 2 NADPH + H+ + Berberine  (cytosol)

64. (S)-Tetrahydrocolumbamine, Nadph:Oxygen Oxidoreductase (Methylenedioxy-Bridge-Forming) (rxn03051_c), EC 1.14.21.5
   NADPH + O2 + H+ + Isocorypalmine => 2 H2O + NADP + (S)-Canadine  (cytosol)

65. (S)-Tetrahydroberberine:oxigen oxidoreductase (rxn02067_c), EC 1.3.3.8
   2 O2 + H+ + (S)-Canadine => 2 H2O2 + Berberine  (cytosol)

66. (S)-THB oxidase (rxn27287_c), EC 1.3.3.8
   2 O2 + H+ + (S)-Canadine => 2 H2O2 + Berberine  (cytosol)

67. (S)-Tetrahydrocolumbamine Oxidase (Methylenedioxy-Bridge-Forming) (rxn16898_c), EC 1.14.21.5
   NADPH + O2 + H+ + Isocorypalmine => 2 H2O + NADP + (S)-Canadine  (cytosol)

68. (S)-Tetrahydrocolumbamine:oxigen oxidoreductase (rxn25080_c), EC 1.3.3.8
   2 O2 + H+ + Isocorypalmine => 2 H2O2 + Columbamine  (cytosol)

69. 4-Hydroxyphenylacetaldehyde hydro-lyase (adding dopamine) (rxn02997_c), EC 4.2.1.78
   Dopamine + 4-Hydroxyphenylacetaldehyde => H2O + (S)-Norcoclaurine  (cytosol)

70. deacetylipecoside dopamine-lyase (rxn04006_c), EC 4.3.3.4
   Secologanin + Dopamine => H2O + Deacetylipecoside  (cytosol)

71. deacetylisoipecoside dopamine-lyase (rxn04007_c), EC 4.3.3.3
   Secologanin + Dopamine => H2O + Deacetylisoipecoside  (cytosol)

72. (S)-norcoclaurine synthase (rxn32590_c), EC 4.2.1.78
   Dopamine + 4-Hydroxyphenylacetaldehyde => H2O + (S)-Norcoclaurine  (cytosol)

73. (R)-reticuline:NADP+ oxidoreductase (rxn03211_c), EC 1.5.1.27
   NADPH + H+ + 1,2-Dehydroreticuline => NADP + (R)-Reticuline  (cytosol)

74. Acetyl-CoA:salutaridinol 7-O-acetyltransferase (rxn03231_c), EC 2.3.1.150
   Acetyl-CoA + Salutaridinol <=> CoA + Salutaridinol acetate  (cytosol)

75. rxn11618 (rxn11618_c), EC 4.2.99.d
   Salutaridinol acetate <=> Acetate + H+ + Thebaine  (cytosol)

76. Thebaine,2-Oxoglutarate:Oxygen Oxidoreductase (6-O-Demethylating) (rxn39484_c), EC 1.14.11.31
   O2 + 2-Oxoglutarate + Thebaine <=> CO2 + Succinate + Formaldehyde + Neopinone  (cytosol)

77. Codeine,2-Oxoglutarate:Oxygen Oxidoreductase (3-O-Demethylating) (rxn16239_c), EC 1.14.11.32
   O2 + 2-Oxoglutarate + Codeine <=> CO2 + Succinate + Formaldehyde + Morphine  (cytosol)

78. Oripavine,2-Oxoglutarate:Oxygen Oxidoreductase (6-O-Demethylating) (rxn39413_c)
   O2 + 2-Oxoglutarate + Oripavine <=> CO2 + Succinate + Formaldehyde + Morphinone  (cytosol)

79. Thebaine,2-Oxoglutarate:Oxygen Oxidoreductase (3-O-Demethylating) (rxn39485_c), EC 1.14.11.32
   O2 + 2-Oxoglutarate + Thebaine <=> CO2 + Succinate + Formaldehyde + Oripavine  (cytosol)

80. morphine:NAD+ 6-oxidoreductase (rxn02565_c), EC 1.1.1.218
   NAD + Morphine <=> NADH + H+ + Morphinone  (cytosol)

81. morphine:NAD(P)+ 6-oxidoreductase (rxn02566_c), EC 1.1.1.218
   NADP + Morphine <=> NADPH + H+ + Morphinone  (cytosol)

82. rxn03474 (rxn03474_c)
   Codeinone <=> Neopinone  (cytosol)

83. codeine:NADP+ oxidoreductase (rxn03473_c), EC 1.1.1.247
   NADP + Codeine <=> NADPH + H+ + Codeinone  (cytosol)

84. (S)-N-Methylcoclaurine, Nadph:Oxygen Oxidoreductase (C-O Phenol-Coupling) (rxn03530_c), EC 1.14.21.3
   NADPH + O2 + H+ + 2 (R)-N-Methylcoclaurine => 2 H2O + NADP + Guattegaumerine  (cytosol)

85. rxn04124 (rxn04124_c)
   Tryptamine + Protoemetine => H2O + Deoxytubulosine  (cytosol)

86. rxn04126 (rxn04126_c)
   H2O + Protoemetine <=> Ankorine  (cytosol)

87. rxn06993 (rxn06993_c)
   H2O + Protoemetine <=> Ankorine  (cytosol)

88. L-Tyrosine,Tetrahydrobiopterin:Oxygen Oxidoreductase(3-Hydroxylating) (rxn04990_c), EC 1.14.16.2
   O2 + L-Tyrosine + Tetrahydrobiopterin => L-Dopa + 4a-Hydroxytetrahydrobiopterin  (cytosol)

89. rxn06992 (rxn06992_c)
   Tryptamine + Protoemetine => H2O + Deoxytubulosine  (cytosol)

90. rxn12085 (rxn12085_c)
   4'-O-Methylnorbelladine <=> 2 H+ + Crinine  (cytosol)

91. rxn12086 (rxn12086_c)
   4'-O-Methylnorbelladine <=> 2 H+ + N-Demethylnarwedine  (cytosol)

92. rxn12088 (rxn12088_c), EC 1.1.1.-
   NADPH + H+ + N-Demethylnarwedine <=> NADP + Norgalanthamine  (cytosol)

93. rxn12094 (rxn12094_c)
   (S)-Autumnaline <=> 2 H+ + Isoandrocymbine  (cytosol)

94. rxn12100 (rxn12100_c)
   (S)-Autumnaline <=> 2 H+ + Floramultine  (cytosol)

95. R08451 (rxn15738_c)
   H2O + N-Formyldemecolcine <=> Formate + Colcemid  (cytosol)

96. (S)-N-Methylcoclaurine, NADPH:oxygen oxidoreductase (C-O (rxn25082_c), EC 1.14.21.3
   NADPH + O2 + H+ + 2 (R)-N-Methylcoclaurine => 2 H2O + NADP + Guattegaumerine  (cytosol)